N-Glycan biosynthesis in an organism or community that the file does not name
Subsystem of cochliobolus_maize_leaf_community (niazchebuet/mazie_CH), a genome-scale metabolic model of an organism or community that the file does not name. It holds 8 reactions and 4 genes.
The model file names no subsystems; reactions are grouped by the subsystem or pathway that their identifiers have in BiGG, VMH, KEGG or MetaCyc, so a group may be only a fragment of its pathway.

1. Glycogen synthase (r2381), EC 2.4.1.11
   UDPglucose → Glycogen + UDP  (cytosol)
   Genes: 409037

2. UDP-N-acetyl-D-glucosamine dolichyl-phosphate N-acetyl-D-glucosamine phosphotransferase (R01007[d])
   UDP-N-Acetyl-Alpha-D-Glucosamine + Dolicholp → N-Acetyl-D-Glucosaminyldiphosphodolichol + UMP  (d)
   Genes: GRMZM5G827205 or GRMZM2G137707

3. GDPmannose dolichyl-phosphate O-beta-D-mannosyltransferase (R01009[d])
   GDP-Mannose + Dolicholp → GDP + Dolichyl Phosphate D-Mannose  (d)

4. R05973_c (R05973[m])
   Alpha-D-Mannosylchitobio + GDP-Mannose ⇌ Alpha-D-Mannosyl-Beta-D-Mannosyl-Diacetylchitobiosyldiphosphodolichol + GDP  (mitochondrion)
   Genes: GRMZM2G092190

5. R05973_c (R05973[p])
   Alpha-D-Mannosylchitobio + GDP-Mannose ⇌ Alpha-D-Mannosyl-Beta-D-Mannosyl-Diacetylchitobiosyldiphosphodolichol + GDP  (compartment p)
   Genes: GRMZM2G092190

6. R05973_c (R05973[x])
   Alpha-D-Mannosylchitobio + GDP-Mannose ⇌ Alpha-D-Mannosyl-Beta-D-Mannosyl-Diacetylchitobiosyldiphosphodolichol + GDP  (compartment x)
   Genes: GRMZM2G092190

7. R05973_c (R05973[n])
   Alpha-D-Mannosylchitobio + GDP-Mannose ⇌ Alpha-D-Mannosyl-Beta-D-Mannosyl-Diacetylchitobiosyldiphosphodolichol + GDP  (nucleus)
   Genes: GRMZM2G092190

8. R05973_c (R05973[q])
   Alpha-D-Mannosylchitobio + GDP-Mannose ⇌ Alpha-D-Mannosyl-Beta-D-Mannosyl-Diacetylchitobiosyldiphosphodolichol + GDP  (q)
   Genes: GRMZM2G092190

Genes: 409037, GRMZM5G827205, GRMZM2G137707, GRMZM2G092190